One subsystem of AGORA2 Erysipelotrichaceae bacterium 21 3, a genome-scale metabolic model of Erysipelotrichaceae bacterium 21 3, version 2.01: 3 reactions and 8 genes.

1. prephenate dehydrogenase, EC 1.3.1.12
   NAD+ + Prephenate => 3-(4-hydroxyphenyl)pyruvate + CO2 + NADH  (cytosol)
   Genes: HMPREF0982_RS11355
   MetaNetX MNXR4402

2. Tyrosine Transaminase, EC 2.6.1.1, 2.6.1.5, 2.6.1.57, 2.6.1.9
   2-Oxoglutarate + L-tyrosine <=> 3-(4-hydroxyphenyl)pyruvate + L-glutamate  (cytosol)
   Genes: (HMPREF0982_RS01620 or HMPREF0982_RS21345 or HMPREF0982_RS12875 or HMPREF0982_RS11385 or HMPREF0982_RS05740 or HMPREF0982_RS13330) or HMPREF0982_RS11385 or (HMPREF0982_RS05900 and unknown gene)
   KEGG R00734; MetaNetX MNXR105000

3. PrephenateNADP+ oxidoreductase(decarboxylating), EC 1.3.1.13
   NADP+ + Prephenate => 3-(4-hydroxyphenyl)pyruvate + CO2 + NADPH  (cytosol)
   Genes: HMPREF0982_RS11355
   MetaNetX MNXR4403

Genes: HMPREF0982_RS11355, HMPREF0982_RS01620, HMPREF0982_RS21345, HMPREF0982_RS12875, HMPREF0982_RS11385, HMPREF0982_RS05740, HMPREF0982_RS13330, HMPREF0982_RS05900

Subsystem: Tyrosine metabolism